Blood Group Biosynthesis in Homo sapiens
Subsystem of Human_S_4_DEF (opencobra/cobratoolbox), a genome-scale metabolic model of Homo sapiens. It holds 46 reactions.

- Galactosyl glucosyl ceramide + UDP-N-acetyl-D-glucosamine → (Gal)1 (Glc)1 (GlcNAc)1 (Cer)1 + H+ + UDP in the Golgi apparatus. UDP-GlcNAc:betaGal beta-1,3-N-acetylglucosaminyltransferase 5, no gene assigned.
- (Gal)1 (Glc)1 (GlcNAc)1 (Cer)1 + UDPgalactose → Lc4Cer + H+ + UDP in the Golgi apparatus. Beta galactosyltransferase, no gene assigned.
- Lc4Cer + GDP-L-fucose → Type IH glycolipid + GDP + H+ in the Golgi apparatus. Galactoside 2-alpha-L-fucosyltransferase 1 (EC 2.4.1.69), no gene assigned.
- Type IH glycolipid + UDP-N-acetyl-D-galactosamine → Type IA glycolipid + H+ + UDP in the Golgi apparatus. ABO blood group (transferase A, alpha 1-3-N-acetylgalactosaminyltransferase; transferase B, alpha 1-3-galactosyltransferase), no gene assigned.
- Type IA glycolipid + GDP-L-fucose → (Gal)2 (GalNAc)1 (Glc)1 (GlcNAc)1 (LFuc)2 (Cer)1 + GDP + H+ in the Golgi apparatus. Fucosyltransferase 3 (galactoside 3(4)-L-fucosyltransferase, Lewis blood group included) 1, no gene assigned.
- Type IH glycolipid + UDPgalactose → Type IB glycolipid + H+ + UDP in the Golgi apparatus. ABO blood group (transferase A, alpha 1-3-N-acetylgalactosaminyltransferase; transferase B, alpha 1-3-galactosyltransferase), no gene assigned.
- Type IB glycolipid + GDP-L-fucose → (Gal)3 (Glc)1 (GlcNAc)1 (LFuc)2 (Cer)1 + GDP + H+ in the Golgi apparatus. Fucosyltransferase 3 (galactoside 3(4)-L-fucosyltransferase, Lewis blood group included) 1, no gene assigned.
- Type IH glycolipid + GDP-L-fucose → Leb glycolipid + GDP + H+ in the Golgi apparatus. Fucosyltransferase 3 (galactoside 3(4)-L-fucosyltransferase, Lewis blood group included) 1, no gene assigned.
- Lc4Cer + GDP-L-fucose → Lea glycolipid + GDP + H+ in the Golgi apparatus. Fucosyltransferase 3 (galactoside 3(4)-L-fucosyltransferase, Lewis blood group included) 1, no gene assigned.
- CMP-N-acetylneuraminate + Lc4Cer → (Gal)3 (Glc)1 (GlcNAc)1 (Cer)1 + CMP + H+ in the Golgi apparatus. ST3 beta-galactoside alpha-2,3-sialyltransferase 3, no gene assigned.
- (Gal)3 (Glc)1 (GlcNAc)1 (Cer)1 + GDP-L-fucose → IV3-a-Neu5Ac,III4-a-Fuc-Lc4Cer + GDP + H+ in the Golgi apparatus. Fucosyltransferase 3 (galactoside 3(4)-L-fucosyltransferase, Lewis blood group included) 1, no gene assigned.
- (Gal)1 (Glc)1 (GlcNAc)1 (Cer)1 + UDPgalactose → Lactoneotetraosylceramide + H+ + UDP in the Golgi apparatus. UDP-GlcNAc:betaGal beta-1,3-N-acetylglucosaminyltransferase 3, Golgi apparatus, no gene assigned.
- Lactoneotetraosylceramide + UDP-N-acetyl-D-glucosamine → NLc5Cer + H+ + UDP in the Golgi apparatus. UDP-GlcNAc:betaGal beta-1,3-N-acetylglucosaminyltransferase 1, no gene assigned.
- NLc5Cer + UDPgalactose → I-antigen + H+ + UDP in the Golgi apparatus. UDP-GlcNAc:betaGal beta-1,3-N-acetylglucosaminyltransferase 3, Golgi apparatus, no gene assigned.
- I-antigen + UDP-N-acetyl-D-glucosamine → NLc7Cer + H+ + UDP in the Golgi apparatus. UDP-GlcNAc:betaGal beta-1,3-N-acetylglucosaminyltransferase 1, no gene assigned.
- NLc7Cer + UDPgalactose → NLc8Cer + H+ + UDP in the Golgi apparatus. UDP-GlcNAc:betaGal beta-1,3-N-acetylglucosaminyltransferase 3, Golgi apparatus, no gene assigned.
- NLc8Cer + GDP-L-fucose → (Gal)4 (Glc)1 (GlcNAc)3 (LFuc)1 (Cer)1 + GDP + H+ in the Golgi apparatus. Alpha-(1,3)-fucosyltransferase, no gene assigned.
- (Gal)4 (Glc)1 (GlcNAc)3 (LFuc)1 (Cer)1 + GDP-L-fucose → (Gal)4 (Glc)1 (GlcNAc)3 (LFuc)2 (Cer)1 + GDP + H+ in the Golgi apparatus. Alpha-(1,3)-fucosyltransferase, no gene assigned.
- (Gal)4 (Glc)1 (GlcNAc)3 (LFuc)2 (Cer)1 + GDP-L-fucose → (Gal)4 (Glc)1 (GlcNAc)3 (LFuc)3 (Cer)1 + GDP + H+ in the Golgi apparatus. Alpha-(1,3)-fucosyltransferase, no gene assigned.
- I-antigen + GDP-L-fucose → VI2Fuc-nLc6 + GDP + H+ in the Golgi apparatus. Galactoside 2-alpha-L-fucosyltransferase 1, no gene assigned.
- VI2Fuc-nLc6 + UDP-N-acetyl-D-galactosamine → (Gal)3 (GalNAc)1 (Glc)1 (GlcNAc)2 (LFuc)1 (Cer)1 + H+ + UDP in the Golgi apparatus. ABO blood group (transferase A, alpha 1-3-N-acetylgalactosaminyltransferase; transferase B, alpha 1-3-galactosyltransferase), no gene assigned.
- (Gal)3 (GalNAc)1 (Glc)1 (GlcNAc)2 (LFuc)1 (Cer)1 + UDPgalactose → (Gal)4 (GalNAc)1 (Glc)1 (GlcNAc)2 (LFuc)1 (Cer)1 + H+ + UDP in the Golgi apparatus. UDP-GlcNAc:betaGal beta-1,3-N-acetylglucosaminyltransferase 3, Golgi apparatus, no gene assigned.
- (Gal)4 (GalNAc)1 (Glc)1 (GlcNAc)2 (LFuc)1 (Cer)1 + GDP-L-fucose → (Gal)4 (GalNAc)1 (Glc)1 (GlcNAc)2 (LFuc)2 (Cer)1 + GDP + H+ in the Golgi apparatus. Galactoside 2-alpha-L-fucosyltransferase 1, no gene assigned.
- (Gal)4 (GalNAc)1 (Glc)1 (GlcNAc)2 (LFuc)2 (Cer)1 + UDP-N-acetyl-D-galactosamine → Type IIIAb + H+ + UDP in the Golgi apparatus. ABO blood group (transferase A, alpha 1-3-N-acetylgalactosaminyltransferase; transferase B, alpha 1-3-galactosyltransferase), no gene assigned.
- VI2Fuc-nLc6 + UDPgalactose → (Gal)4 (Glc)1 (GlcNAc)2 (LFuc)1 (Cer)1 + H+ + UDP in the Golgi apparatus. ABO blood group (transferase A, alpha 1-3-N-acetylgalactosaminyltransferase; transferase B, alpha 1-3-galactosyltransferase), no gene assigned.
- VI2Fuc-nLc6 + GDP-L-fucose → (Gal)3 (Glc)1 (GlcNAc)2 (LFuc)2 (Cer)1 + GDP + H+ in the Golgi apparatus. Alpha-(1,3)-fucosyltransferase, no gene assigned.
- (Gal)3 (Glc)1 (GlcNAc)2 (LFuc)2 (Cer)1 + GDP-L-fucose → (Gal)3 (Glc)1 (GlcNAc)2 (LFuc)3 (Cer)1 + GDP + H+ in the Golgi apparatus. Alpha-(1,3)-fucosyltransferase, no gene assigned.
- I-antigen + GDP-L-fucose → V3Fuc-nLc6Cer + GDP + H+ in the Golgi apparatus. Alpha-(1,3)-fucosyltransferase, no gene assigned.
- V3Fuc-nLc6Cer + GDP-L-fucose → V3Fuc,III3Fuc-nLc6Cer + GDP + H+ in the Golgi apparatus. Alpha-(1,3)-fucosyltransferase, no gene assigned.
- I-antigen + GDP-L-fucose → III3Fuc-nLc6Cer + GDP + H+ in the Golgi apparatus. Alpha-(1,3)-fucosyltransferase, no gene assigned.
- I-antigen + UDP-N-acetyl-D-glucosamine → (Gal)3 (Glc)1 (GlcNAc)3 (Cer)1 + H+ + UDP in the Golgi apparatus. N-acetyllactosaminide beta-1,6-N-acetylglucosaminyl-transferase, no gene assigned.
- (Gal)3 (Glc)1 (GlcNAc)3 (Cer)1 + UDPgalactose → I-antigen + H+ + UDP in the Golgi apparatus. UDP-GlcNAc:betaGal beta-1,3-N-acetylglucosaminyltransferase 3, Golgi apparatus, no gene assigned.
- I-antigen + 2 GDP-L-fucose → (Gal)4 (Glc)1 (GlcNAc)3 (LFuc)2 (Cer)1 + 2 GDP + 2 H+ in the Golgi apparatus. Galactoside 2-alpha-L-fucosyltransferase 1, no gene assigned.
- (Gal)4 (Glc)1 (GlcNAc)3 (LFuc)2 (Cer)1 + 2 UDPgalactose → (Gal)6 (Glc)1 (GlcNAc)3 (LFuc)2 (Cer)1 + 2 H+ + 2 UDP in the Golgi apparatus. ABO blood group (transferase A, alpha 1-3-N-acetylgalactosaminyltransferase; transferase B, alpha 1-3-galactosyltransferase), no gene assigned.
- CMP-N-acetylneuraminate + I-antigen → VI3NeuAc-nLc6Cer + CMP + H+ in the Golgi apparatus. Type 2 lactosamine alpha-2,3-sialyltransferase, no gene assigned.
- Lactoneotetraosylceramide + GDP-L-fucose → Type IIH glycolipid + GDP + H+ in the Golgi apparatus. Galactoside 2-alpha-L-fucosyltransferase 1, no gene assigned.
- Type IIH glycolipid + UDPgalactose → (Gal)3 (Glc)1 (GlcNAc)1 (LFuc)1 (Cer)1 + H+ + UDP in the Golgi apparatus. ABO blood group (transferase A, alpha 1-3-N-acetylgalactosaminyltransferase; transferase B, alpha 1-3-galactosyltransferase), no gene assigned.
- Type IIH glycolipid + UDP-N-acetyl-D-galactosamine → (Gal)2 (GalNAc)1 (Glc)1 (GlcNAc)1 (LFuc)1 (Cer)1 + H+ + UDP in the Golgi apparatus. ABO blood group (transferase A, alpha 1-3-N-acetylgalactosaminyltransferase; transferase B, alpha 1-3-galactosyltransferase), no gene assigned.
- (Gal)2 (GalNAc)1 (Glc)1 (GlcNAc)1 (LFuc)1 (Cer)1 + UDPgalactose → (Gal)3 (GalNAc)1 (Glc)1 (GlcNAc)1 (LFuc)1 (Cer)1 + H+ + UDP in the Golgi apparatus. UDP-GlcNAc:betaGal beta-1,3-N-acetylglucosaminyltransferase 3, Golgi apparatus, no gene assigned.
- (Gal)3 (GalNAc)1 (Glc)1 (GlcNAc)1 (LFuc)1 (Cer)1 + GDP-L-fucose → Type IIIH glycolipid + GDP + H+ in the Golgi apparatus. Galactoside 2-alpha-L-fucosyltransferase 1, no gene assigned.
- Type IIIH glycolipid + UDP-N-acetyl-D-galactosamine → Type IIIA glycolipid + H+ + UDP in the Golgi apparatus. ABO blood group (transferase A, alpha 1-3-N-acetylgalactosaminyltransferase; transferase B, alpha 1-3-galactosyltransferase), no gene assigned.
- Type IIH glycolipid + GDP-L-fucose → Ley glycolipid + GDP + H+ in the Golgi apparatus. Alpha-(1,3)-fucosyltransferase, no gene assigned.
- Lactoneotetraosylceramide + GDP-L-fucose → Lacto-N-fucopentaosyl III ceramide + GDP + H+ in the Golgi apparatus. Alpha-(1,3)-fucosyltransferase, no gene assigned.
- CMP-N-acetylneuraminate + Lactoneotetraosylceramide → Sialyl-3-paragloboside + CMP + H+ in the Golgi apparatus. Type 2 lactosamine alpha-2,3-sialyltransferase (EC 2.4.99.10), no gene assigned.
- Sialyl-3-paragloboside + GDP-L-fucose → IV3-a-NeuAc,III3-a-Fuc-nLc4Cer + GDP + H+ in the Golgi apparatus. Alpha-(1,3)-fucosyltransferase, no gene assigned.
- Sialyl-3-paragloboside + CMP-N-acetylneuraminate → 3',8'-LD1 + CMP + H+ in the Golgi apparatus. Alpha-2,8-sialyltransferase 8E, no gene assigned.